Carbon metabolism - Microbulbifer aggregans
KEGG pathway micc01200
Organism: Microbulbifer aggregans (Prokaryotes > Bacteria > other Gammaproteobacteria > Microbulbifer)
Derived from the reference map by orthology, which does not show that the pathway is active here.
Class: Pathway map

Carbon metabolism is the most basic aspect of life. This map presents an overall view of central carbon metabolism, where the number of carbons is shown for each compound denoted by a circle, excluding a cofactor (CoA, CoM, THF, or THMPT) that is replaced by an asterisk. The map contains carbon utilization pathways of glycolysis (map00010), pentose phosphate pathway (map00030), and citrate cycle (map00020), and six known carbon fixation pathways (map00710 and map00720) as well as some pathways of methane metabolism (map00680). The six carbon fixation pathways are: (1) reductive pentose phosphate cycle (Calvin cycle) in plants and cyanobacteria that perform oxygenic photosynthesis, (2) reductive citrate cycle in photosynthetic green sulfur bacteria and some chemolithoautotrophs, (3) 3-hydroxypropionate bi-cycle in photosynthetic green nonsulfur bacteria, two variants of 4-hydroxybutyrate pathways in Crenarchaeota called (4) hydroxypropionate-hydroxybutyrate cycle and (5) dicarboxylate-hydroxybutyrate cycle, and (6) reductive acetyl-CoA pathway in methanogenic bacteria.

Pentose phosphate pathway (Pentose phosphate cycle) (module M00004, complete in this genome):
1) beta-D-Glucose 6-phosphate => D-Glucono-1,5-lactone 6-phosphate. beta-D-Glucose 6-phosphate + NADP+ <=> D-Glucono-1,5-lactone 6-phosphate + NADPH + H+ (R02736, EC 1.1.1.363, 1.1.1.49). Catalysed by glucose-6-phosphate 1-dehydrogenase: zwf (AUP74_00054). Alternatively: beta-D-Glucose 6-phosphate + NAD+ <=> D-Glucono-1,5-lactone 6-phosphate + NADH + H+ (R10907, EC 1.1.1.363). Catalysed by glucose-6-phosphate 1-dehydrogenase: zwf.
2) D-Glucono-1,5-lactone 6-phosphate => 6-Phospho-D-gluconate. D-Glucono-1,5-lactone 6-phosphate + H2O <=> 6-Phospho-D-gluconate (R02035, EC 3.1.1.31). Catalysed by 6-phosphogluconolactonase: pgl (AUP74_00053).
3) 6-Phospho-D-gluconate => D-Ribulose 5-phosphate. 6-Phospho-D-gluconate + NADP+ <=> D-Ribulose 5-phosphate + CO2 + NADPH + H+ (R01528, EC 1.1.1.44). Catalysed by 6-phosphogluconate dehydrogenase: gndA (AUP74_03054). Alternatively: 6-Phospho-D-gluconate + NAD+ <=> D-Ribulose 5-phosphate + CO2 + NADH + H+ (R10221, EC 1.1.1.343). Catalysed by 6-phosphogluconate dehydrogenase: gndA.
4) D-Ribulose 5-phosphate <=> D-Xylulose 5-phosphate (R01529, EC 5.1.3.1). Catalysed by ribulose-phosphate 3-epimerase: rpe (AUP74_01301).
5) From the product of step 3: D-Ribulose 5-phosphate <=> D-Ribose 5-phosphate. D-Ribose 5-phosphate <=> D-Ribulose 5-phosphate (R01056, EC 5.3.1.6). Catalysed by ribose 5-phosphate isomerase A: rpiA (AUP74_00499).
6) D-Ribose 5-phosphate + D-Xylulose 5-phosphate <=> Sedoheptulose 7-phosphate + D-Glyceraldehyde 3-phosphate. Sedoheptulose 7-phosphate + D-Glyceraldehyde 3-phosphate <=> D-Ribose 5-phosphate + D-Xylulose 5-phosphate (R01641, EC 2.2.1.1). Catalysed by transketolase: tktA (AUP74_00602).
7) Sedoheptulose 7-phosphate + D-Glyceraldehyde 3-phosphate <=> D-Erythrose 4-phosphate + D-Fructose 6-phosphate (R08575, EC 2.2.1.2). Catalysed by transaldolase: tal (AUP74_00107).
8) D-Erythrose 4-phosphate + D-Xylulose 5-phosphate <=> D-Fructose 6-phosphate + D-Glyceraldehyde 3-phosphate. D-Fructose 6-phosphate + D-Glyceraldehyde 3-phosphate <=> D-Erythrose 4-phosphate + D-Xylulose 5-phosphate (R01067, EC 2.2.1.1). Catalysed by transketolase: tktA.
9) D-Fructose 6-phosphate <=> alpha-D-Glucose 6-phosphate. alpha-D-Glucose 6-phosphate <=> D-Fructose 6-phosphate (R13199, EC 5.3.1.9). Catalysed by glucose-6-phosphate isomerase: pgi_1 (AUP74_00056), pgi_2 (AUP74_01826), pgi_3 (AUP74_03274).
10) alpha-D-Glucose 6-phosphate <=> beta-D-Glucose 6-phosphate (R02739, EC 5.3.1.9). Catalysed by glucose-6-phosphate isomerase: pgi_1, pgi_2, pgi_3.

Glycolysis (Embden-Meyerhof pathway), glucose => pyruvate (module M00001, complete in this genome):
1) alpha-D-Glucose => alpha-D-Glucose 6-phosphate. ATP + alpha-D-Glucose <=> ADP + alpha-D-Glucose 6-phosphate (R01786, EC 2.7.1.2). Catalysed by glucokinase: glk_1 (AUP74_00420), glk_2 (AUP74_01722); glucokinase: nagK (AUP74_01040).
2) alpha-D-Glucose 6-phosphate <=> D-Fructose 6-phosphate. Reaction R13199 (pgi_1, pgi_2, pgi_3), as in step 9 of module M00004.
3) D-Fructose 6-phosphate => D-Fructose 1,6-bisphosphate. ATP + D-Fructose 6-phosphate <=> ADP + D-Fructose 1,6-bisphosphate (R00756, EC 2.7.1.11). Catalysed by ATP-dependent phosphofructokinase / diphosphate-dependent phosphofructokinase: pfkA1 (AUP74_01688).
4) D-Fructose 1,6-bisphosphate <=> Glycerone phosphate + D-Glyceraldehyde 3-phosphate (R01068, EC 4.1.2.13). Catalysed by fructose-bisphosphate aldolase, class I: fda_2 (AUP74_02069); fructose-bisphosphate aldolase, class II: fda_1 (AUP74_00581).
5) Glycerone phosphate <=> D-Glyceraldehyde 3-phosphate. D-Glyceraldehyde 3-phosphate <=> Glycerone phosphate (R01015, EC 5.3.1.1). Catalysed by triosephosphate isomerase (TIM): tpiA (AUP74_01632).
6) D-Glyceraldehyde 3-phosphate <=> 3-Phospho-D-glyceroyl phosphate. D-Glyceraldehyde 3-phosphate + Orthophosphate + NAD+ <=> 3-Phospho-D-glyceroyl phosphate + NADH + H+ (R01061, EC 1.2.1.12). Catalysed by glyceraldehyde 3-phosphate dehydrogenase (phosphorylating): gap1 (AUP74_00051), gap (AUP74_02402).
7) 3-Phospho-D-glyceroyl phosphate <=> 3-Phospho-D-glycerate. ATP + 3-Phospho-D-glycerate <=> ADP + 3-Phospho-D-glyceroyl phosphate (R01512, EC 2.7.2.3). Catalysed by phosphoglycerate kinase: pgk (AUP74_00582).
8) 3-Phospho-D-glycerate <=> 2-Phospho-D-glycerate. 2-Phospho-D-glycerate <=> 3-Phospho-D-glycerate (R01518, EC 5.4.2.12). Catalysed by 2,3-bisphosphoglycerate-independent phosphoglycerate mutase: gpmI (AUP74_00649).
9) 2-Phospho-D-glycerate <=> Phosphoenolpyruvate. 2-Phospho-D-glycerate <=> Phosphoenolpyruvate + H2O (R00658, EC 4.2.1.11). Catalysed by enolase 1/2/3: eno (AUP74_02034).
10) Phosphoenolpyruvate => Pyruvate. ATP + Pyruvate <=> ADP + Phosphoenolpyruvate (R00200, EC 2.7.1.40). Catalysed by pyruvate kinase: pykA_1 (AUP74_00050), pykA_2 (AUP74_00640).

Citrate cycle (TCA cycle, Krebs cycle) (module M00009, complete in this genome):
1) Acetyl-CoA + Oxaloacetate <=> Citrate. Citrate + CoA <=> Acetyl-CoA + H2O + Oxaloacetate (R00351, EC 2.3.3.1, 2.3.3.5). Catalysed by citrate synthase: gltA (AUP74_03339); 2-methylcitrate synthase: prpC (AUP74_02431).
2) Citrate => Isocitrate. Citrate <=> cis-Aconitate + H2O (R01325, EC 4.2.1.3). Catalysed by aconitate hydratase: hacA (AUP74_00374); aconitate hydratase 2 / 2-methylisocitrate dehydratase: acnB (AUP74_02323). Then: Isocitrate <=> cis-Aconitate + H2O (R01900, EC 4.2.1.3). Catalysed by aconitate hydratase: hacA; aconitate hydratase 2 / 2-methylisocitrate dehydratase: acnB. Alternatively: Citrate <=> Isocitrate (R01324, EC 4.2.1.3). Catalysed by aconitate hydratase: hacA; aconitate hydratase 2 / 2-methylisocitrate dehydratase: acnB.
3) Isocitrate => 2-Oxoglutarate. Isocitrate + NADP+ <=> Oxalosuccinate + NADPH + H+ (R01899, EC 1.1.1.42). Catalysed by isocitrate dehydrogenase: icd (AUP74_02587). Then: Oxalosuccinate <=> 2-Oxoglutarate + CO2 (R00268, EC 1.1.1.42). Catalysed by isocitrate dehydrogenase: icd. Alternatively: Isocitrate + NADP+ <=> 2-Oxoglutarate + CO2 + NADPH + H+ (R00267, EC 1.1.1.42). Catalysed by isocitrate dehydrogenase: icd.
4) 2-Oxoglutarate + Enzyme N6-(lipoyl)lysine => [Dihydrolipoyllysine-residue succinyltransferase] S-succinyldihydrolipoyllysine. 2-Oxoglutarate + Thiamin diphosphate <=> 3-Carboxy-1-hydroxypropyl-ThPP + CO2 (R00621, EC 1.2.4.2). Catalysed by 2-oxoglutarate dehydrogenase E1 component: sucA (AUP74_03334). Then: 3-Carboxy-1-hydroxypropyl-ThPP + Enzyme N6-(lipoyl)lysine <=> [Dihydrolipoyllysine-residue succinyltransferase] S-succinyldihydrolipoyllysine + Thiamin diphosphate (R03316, EC 1.2.4.2). Catalysed by 2-oxoglutarate dehydrogenase E1 component: sucA. Alternatively: 2-Oxoglutarate + Enzyme N6-(lipoyl)lysine <=> [Dihydrolipoyllysine-residue succinyltransferase] S-succinyldihydrolipoyllysine + CO2 (R01700, EC 1.2.4.2). Catalysed by 2-oxoglutarate dehydrogenase E1 component: sucA.
5) [Dihydrolipoyllysine-residue succinyltransferase] S-succinyldihydrolipoyllysine => Succinyl-CoA + Enzyme N6-(dihydrolipoyl)lysine. Succinyl-CoA + Enzyme N6-(dihydrolipoyl)lysine <=> CoA + [Dihydrolipoyllysine-residue succinyltransferase] S-succinyldihydrolipoyllysine (R02570, EC 2.3.1.61). Catalysed by 2-oxoglutarate dehydrogenase E2 component (dihydrolipoamide succinyltransferase): sucB (AUP74_03333).
6) Enzyme N6-(dihydrolipoyl)lysine => Enzyme N6-(lipoyl)lysine. Enzyme N6-(dihydrolipoyl)lysine + NAD+ <=> Enzyme N6-(lipoyl)lysine + NADH + H+ (R07618, EC 1.8.1.4). Catalysed by dihydrolipoyl dehydrogenase: lpdG (AUP74_03332).
7) Succinyl-CoA <=> Succinate. ATP + Succinate + CoA <=> ADP + Orthophosphate + Succinyl-CoA (R00405, EC 6.2.1.5). Catalysed by succinyl-CoA synthetase alpha subunit: sucD (AUP74_03330); succinyl-CoA synthetase beta subunit: sucC (AUP74_03331).
8) Succinate <=> Fumarate. Quinone + Succinate <=> Hydroquinone + Fumarate (R02164, EC 1.3.5.1). Catalysed by succinate dehydrogenase flavoprotein subunit: sdhA (AUP74_03336); succinate dehydrogenase iron-sulfur subunit: sdhB (AUP74_03335); succinate dehydrogenase cytochrome b subunit: sdhC (AUP74_03338); succinate dehydrogenase membrane anchor subunit: sdhD (AUP74_03337).
9) Fumarate <=> (S)-Malate. (S)-Malate <=> Fumarate + H2O (R01082, EC 4.2.1.2). Catalysed by fumarate hydratase, class I: fumB (AUP74_01992); fumarate hydratase, class II: fumC (AUP74_02216).
10) (S)-Malate <=> Oxaloacetate. (S)-Malate + NAD+ <=> Oxaloacetate + NADH + H+ (R00342, EC 1.1.1.37). Catalysed by malate dehydrogenase: mdh (AUP74_02622).

Methylcitrate cycle (module M00982, complete in this genome):
1) Oxaloacetate + Propanoyl-CoA <=> 2-Methylcitrate. 2-Methylcitrate + CoA <=> Propanoyl-CoA + Oxaloacetate + H2O (R00931, EC 2.3.3.5). Catalysed by 2-methylcitrate synthase: prpC.
2) 2-Methylcitrate => 2-Methyl-trans-aconitate. 2-Methylcitrate <=> 2-Methyl-trans-aconitate + H2O (R11263, EC 4.2.1.117). Catalysed by 2-methylcitrate dehydratase (2-methyl-trans-aconitate forming): citB (AUP74_02432).
3) 2-Methyl-trans-aconitate <=> (Z)-But-2-ene-1,2,3-tricarboxylate (R11264, EC 5.3.3.-). Catalysed by 2-methylaconitate isomerase: mii (AUP74_02433).
  Alternative to steps 2-3: 2-Methylcitrate => (Z)-But-2-ene-1,2,3-tricarboxylate. 2-Methylcitrate <=> (Z)-But-2-ene-1,2,3-tricarboxylate + H2O (R04424, EC 4.2.1.79). Catalysed by 2-methylcitrate dehydratase: prpD_1 (AUP74_02453).
4) (Z)-But-2-ene-1,2,3-tricarboxylate <=> (2S,3R)-3-Hydroxybutane-1,2,3-tricarboxylate. (2S,3R)-3-Hydroxybutane-1,2,3-tricarboxylate <=> (Z)-But-2-ene-1,2,3-tricarboxylate + H2O (R04425, EC 4.2.1.99). Catalysed by aconitate hydratase 2 / 2-methylisocitrate dehydratase: acnB.
5) (2S,3R)-3-Hydroxybutane-1,2,3-tricarboxylate <=> Succinate. (2S,3R)-3-Hydroxybutane-1,2,3-tricarboxylate <=> Pyruvate + Succinate (R00409, EC 4.1.3.30). Catalysed by isocitrate/methylisocitrate lyase: AUP74_02598; methylisocitrate lyase: prpB (AUP74_02430).
6) Succinate <=> Fumarate. Reaction R02164 (sdhA, sdhB, sdhC, sdhD), as in step 8 of module M00009.
7) Fumarate <=> (S)-Malate. Reaction R01082 (fumB, fumC), as in step 9 of module M00009.
8) (S)-Malate <=> Oxaloacetate. Reaction R00342 (mdh), as in step 10 of module M00009.

Glyoxylate cycle (module M00012, complete in this genome):
1) Acetyl-CoA + Oxaloacetate <=> Citrate. Reaction R00351 (gltA, prpC), as in step 1 of module M00009.
2) Citrate => cis-Aconitate. Reaction R01325 (hacA, acnB), as in step 2 of module M00009.
3) cis-Aconitate => Isocitrate. Reaction R01900 (hacA, acnB), as in step 2 of module M00009.
4) Isocitrate => Glyoxylate. Isocitrate <=> Succinate + Glyoxylate (R00479, EC 4.1.3.1). Catalysed by isocitrate/methylisocitrate lyase: AUP74_02598.
5) Acetyl-CoA + Glyoxylate <=> (S)-Malate. (S)-Malate + CoA <=> Acetyl-CoA + H2O + Glyoxylate (R00472, EC 2.3.3.9). Catalysed by malate synthase: glcB (AUP74_02595).
6) (S)-Malate <=> Oxaloacetate. Reaction R00342 (mdh), as in step 10 of module M00009.

Entner-Doudoroff pathway, glucose-6P => glyceraldehyde-3P + pyruvate (module M00008, complete in this genome):
1) beta-D-Glucose 6-phosphate => D-Glucono-1,5-lactone 6-phosphate. Reaction R02736 (zwf), as in step 1 of module M00004.
2) D-Glucono-1,5-lactone 6-phosphate => 6-Phospho-D-gluconate. Reaction R02035 (pgl), as in step 2 of module M00004.
3) 6-Phospho-D-gluconate => 2-Dehydro-3-deoxy-6-phospho-D-gluconate. 6-Phospho-D-gluconate <=> 2-Dehydro-3-deoxy-6-phospho-D-gluconate + H2O (R02036, EC 4.2.1.12). Catalysed by phosphogluconate dehydratase: edd (AUP74_00055).
4) 2-Dehydro-3-deoxy-6-phospho-D-gluconate <=> D-Glyceraldehyde 3-phosphate + Pyruvate (R05605, EC 4.1.2.14). Catalysed by 2-dehydro-3-deoxyphosphogluconate aldolase / (4S)-4-hydroxy-2-oxoglutarate aldolase: eda (AUP74_00052).

Glycine cleavage system (module M00621, complete in this genome):
1) Glycine + Lipoylprotein <=> [Protein]-S8-aminomethyldihydrolipoyllysine + CO2 (R03425, EC 1.4.4.2). Catalysed by glycine cleavage system P protein (glycine dehydrogenase): gcvP (AUP74_01816).
2) [Protein]-S8-aminomethyldihydrolipoyllysine + Tetrahydrofolate <=> Dihydrolipoylprotein + 5,10-Methylenetetrahydrofolate + Ammonia (R04125, EC 2.1.2.10). Catalysed by glycine cleavage system T protein (aminomethyltransferase): gcvT (AUP74_00484).
3) Dihydrolipoylprotein => Lipoylprotein. Dihydrolipoylprotein + NAD+ <=> Lipoylprotein + NADH + H+ (R03815, EC 1.8.1.4). Catalysed by dihydrolipoyl dehydrogenase: lpdG.
4) From the substrate of step 2: Glycine + Tetrahydrofolate => Ammonia + 5,10-Methylenetetrahydrofolate. Glycine + Tetrahydrofolate + NAD+ <=> 5,10-Methylenetetrahydrofolate + Ammonia + CO2 + NADH + H+ (R01221, EC 1.4.1.27). Catalysed by glycine cleavage system P protein (glycine dehydrogenase): gcvP; dihydrolipoyl dehydrogenase: lpdG; glycine cleavage system T protein (aminomethyltransferase): gcvT; glycine cleavage system H protein: gcvH (AUP74_00483).

Serine biosynthesis, glycerate-3P => serine (module M00020, complete in this genome):
1) 3-Phospho-D-glycerate => 3-Phosphonooxypyruvate. 3-Phospho-D-glycerate + NAD+ <=> 3-Phosphonooxypyruvate + NADH + H+ (R01513, EC 1.1.1.95). Catalysed by D-3-phosphoglycerate dehydrogenase / 2-oxoglutarate reductase: serA (AUP74_00578).
2) 3-Phosphonooxypyruvate => O-Phospho-L-serine. O-Phospho-L-serine + 2-Oxoglutarate <=> 3-Phosphonooxypyruvate + L-Glutamate (R04173, EC 2.6.1.52). Catalysed by phosphoserine aminotransferase: serC (AUP74_02985).
3) O-Phospho-L-serine => L-Serine. O-Phospho-L-serine + H2O <=> L-Serine + Orthophosphate (R00582, EC 3.1.3.3). Catalysed by phosphoserine phosphatase: serB_2 (AUP74_01232).

Cysteine biosynthesis, serine => cysteine (module M00021, complete in this genome):
1) L-Serine => O-Acetyl-L-serine. L-Serine + Acetyl-CoA <=> O-Acetyl-L-serine + CoA (R00586, EC 2.3.1.30). Catalysed by serine O-acetyltransferase: cysE_1 (AUP74_01222), cysE_2 (AUP74_01680).
2) O-Acetyl-L-serine + Hydrogen sulfide => L-Cysteine. O-Acetyl-L-serine + Hydrogen sulfide <=> L-Cysteine + Acetate (R00897, EC 2.5.1.47). Catalysed by cysteine synthase: cysK (AUP74_00706).

Phosphate acetyltransferase-acetate kinase pathway, acetyl-CoA => acetate (module M00579, complete in this genome):
1) Acetyl-CoA <=> Acetyl phosphate. Acetyl-CoA + Orthophosphate <=> CoA + Acetyl phosphate (R00230, EC 2.3.1.8). Catalysed by phosphate acetyltransferase: pta (AUP74_02600).
2) Acetyl phosphate <=> Acetate. ATP + Acetate <=> ADP + Acetyl phosphate (R00315, EC 2.7.2.1). Catalysed by acetate kinase: ackA (AUP74_02599).

Formaldehyde assimilation, serine pathway (module M00346, partly present):
1) Glycine => L-Serine. 5,10-Methylenetetrahydrofolate + Glycine + H2O <=> Tetrahydrofolate + L-Serine (R00945, EC 2.1.2.1). Catalysed by glycine hydroxymethyltransferase: glyA2 (AUP74_00317).
2) L-Serine => Hydroxypyruvate. Reaction R00588. No gene is listed for this step.
3) Hydroxypyruvate => D-Glycerate. D-Glycerate + NAD+ <=> Hydroxypyruvate + NADH + H+ (R01388, EC 1.1.1.29). Catalysed by glycerate dehydrogenase: AUP74_01573.
4) D-Glycerate => 2-Phospho-D-glycerate. Reaction R08572. No gene is listed for this step.
5) 2-Phospho-D-glycerate <=> Phosphoenolpyruvate. Reaction R00658 (eno), as in step 9 of module M00001.
6) Phosphoenolpyruvate => Oxaloacetate. Orthophosphate + Oxaloacetate <=> H2O + Phosphoenolpyruvate + CO2 (R00345, EC 4.1.1.31). Catalysed by phosphoenolpyruvate carboxylase: ppc (AUP74_01196).
7) Oxaloacetate <=> (S)-Malate. Reaction R00342 (mdh), as in step 10 of module M00009.
8) (S)-Malate => L-Malyl-CoA. Reaction R01256. No gene is listed for this step.
9) L-Malyl-CoA <=> Glyoxylate. Reaction R00473. No gene is listed for this step.
10) Glyoxylate => Glycine. Reaction R00588. No gene is listed for this step.

Further reactions:
  Acetyl-CoA => Malonyl-CoA. ATP + Acetyl-CoA + HCO3- <=> ADP + Orthophosphate + Malonyl-CoA (R00742, EC 6.4.1.2). Catalysed by acetyl-CoA carboxylase, biotin carboxylase subunit: accC (AUP74_01316); acetyl-CoA carboxylase carboxyl transferase subunit alpha: accA (AUP74_02027); acetyl-CoA carboxylase carboxyl transferase subunit beta: accD (AUP74_03236); acetyl-CoA carboxylase biotin carboxyl carrier protein: accB (AUP74_01317).
  3-Hydroxypropionyl-CoA => Propenoyl-CoA. 3-Hydroxypropionyl-CoA <=> Propenoyl-CoA + H2O (R03045, EC 4.2.1.17). Catalysed by 3-hydroxyacyl-CoA dehydrogenase / enoyl-CoA hydratase / 3-hydroxybutyryl-CoA epimerase: fadJ (AUP74_00506); 3-hydroxyacyl-CoA dehydrogenase / enoyl-CoA hydratase / 3-hydroxybutyryl-CoA epimerase / enoyl-CoA isomerase: fadB_1 (AUP74_02257).
  Crotonoyl-CoA <=> (S)-3-Hydroxybutanoyl-CoA. (S)-3-Hydroxybutanoyl-CoA <=> Crotonoyl-CoA + H2O (R03026, EC 4.2.1.17). Catalysed by 3-hydroxyacyl-CoA dehydrogenase / enoyl-CoA hydratase / 3-hydroxybutyryl-CoA epimerase: fadJ; 3-hydroxyacyl-CoA dehydrogenase / enoyl-CoA hydratase / 3-hydroxybutyryl-CoA epimerase / enoyl-CoA isomerase: fadB_1.
  (S)-3-Hydroxybutanoyl-CoA <=> Acetoacetyl-CoA. (S)-3-Hydroxybutanoyl-CoA + NAD+ <=> Acetoacetyl-CoA + NADH + H+ (R01975, EC 1.1.1.35). Catalysed by 3-hydroxyacyl-CoA dehydrogenase / enoyl-CoA hydratase / 3-hydroxybutyryl-CoA epimerase: fadJ; 3-hydroxyacyl-CoA dehydrogenase / enoyl-CoA hydratase / 3-hydroxybutyryl-CoA epimerase / enoyl-CoA isomerase: fadB_1.
  Acetoacetyl-CoA <=> Acetyl-CoA. 2 Acetyl-CoA <=> CoA + Acetoacetyl-CoA (R00238, EC 2.3.1.9). Catalysed by acetyl-CoA C-acetyltransferase: fadA_1 (AUP74_00505), fadA_3 (AUP74_02416), fadI (AUP74_03310), thlA (AUP74_03386).
  Pyruvate => Phosphoenolpyruvate. ATP + Pyruvate + H2O <=> AMP + Phosphoenolpyruvate + Orthophosphate (R00199, EC 2.7.9.2). Catalysed by pyruvate, water dikinase: ppsA_1 (AUP74_02549), ppsA_2 (AUP74_02606).
  D-Erythrose 4-phosphate + Glycerone phosphate => Sedoheptulose 1,7-bisphosphate. Sedoheptulose 1,7-bisphosphate <=> Glycerone phosphate + D-Erythrose 4-phosphate (R01829, EC 4.1.2.13). Catalysed by fructose-bisphosphate aldolase, class I: fda_2; fructose-bisphosphate aldolase, class II: fda_1.
  Hydrogen peroxide => Oxygen. 2 Hydrogen peroxide <=> Oxygen + 2 H2O (R00009, EC 1.11.1.6). Catalysed by catalase: katA (AUP74_01954).
  D-Glycerate => 3-Phospho-D-glycerate. ATP + D-Glycerate <=> ADP + 3-Phospho-D-glycerate (R01514, EC 2.7.1.31). Catalysed by D-glycerate 3-kinase: AUP74_01518.
  (S)-Malate <=> Pyruvate. (S)-Malate + NAD+ <=> Pyruvate + CO2 + NADH + H+ (R00214, EC 1.1.1.38). Catalysed by malate dehydrogenase (oxaloacetate-decarboxylating): maeA (AUP74_02741).
  Acetate => Acetyl-CoA. ATP + Acetate + CoA <=> AMP + Diphosphate + Acetyl-CoA (R00235, EC 6.2.1.1). Catalysed by acetyl-CoA synthetase: acsA_1 (AUP74_01215), acs (AUP74_01735), acsA_3 (AUP74_02551).
  10-Formyltetrahydrofolate => 5,10-Methenyltetrahydrofolate. 5,10-Methenyltetrahydrofolate + H2O <=> 10-Formyltetrahydrofolate + H+ (R01655, EC 3.5.4.9). Catalysed by methylenetetrahydrofolate dehydrogenase (NADP+) / methenyltetrahydrofolate cyclohydrolase: folD (AUP74_02348).
  5,10-Methenyltetrahydrofolate => 5,10-Methylenetetrahydrofolate. 5,10-Methylenetetrahydrofolate + NADP+ <=> 5,10-Methenyltetrahydrofolate + NADPH (R01220, EC 1.5.1.5). Catalysed by methylenetetrahydrofolate dehydrogenase (NADP+) / methenyltetrahydrofolate cyclohydrolase: folD.
  5,10-Methylenetetrahydrofolate => 5-Methyltetrahydrofolate. 5-Methyltetrahydrofolate + NAD+ <=> 5,10-Methylenetetrahydrofolate + NADH + H+ (R07168, EC 1.5.1.54). Catalysed by methylenetetrahydrofolate reductase (NADH): metF (AUP74_00606).
  3-Oxopropanoate => Acetyl-CoA. 3-Oxopropanoate + CoA + NAD+ <=> Acetyl-CoA + CO2 + NADH + H+ (R00705, EC 1.2.1.18, 1.2.1.27). Catalysed by malonate-semialdehyde dehydrogenase (acetylating) / methylmalonate-semialdehyde dehydrogenase: mmsA_1 (AUP74_00533), mmsA_2 (AUP74_02109).
  3-Oxopropanoate => Acetyl-CoA. 3-Oxopropanoate + CoA + NADP+ <=> Acetyl-CoA + CO2 + NADPH + H+ (R00706, EC 1.2.1.18). Catalysed by malonate-semialdehyde dehydrogenase (acetylating) / methylmalonate-semialdehyde dehydrogenase: mmsA_1, mmsA_2.
  Oxaloacetate => Phosphoenolpyruvate. ATP + Oxaloacetate <=> ADP + Phosphoenolpyruvate + CO2 (R00341, EC 4.1.1.49). Catalysed by phosphoenolpyruvate carboxykinase (ATP): pckA (AUP74_00713).
  (S)-Malate <=> Pyruvate + CO2. (S)-Malate + NADP+ <=> Pyruvate + CO2 + NADPH + H+ (R00216, EC 1.1.1.40). Catalysed by malate dehydrogenase (oxaloacetate-decarboxylating)(NADP+): maeB (AUP74_00782).
  D-Ribose 5-phosphate <=> 5-Phospho-alpha-D-ribose 1-diphosphate. ATP + D-Ribose 5-phosphate <=> AMP + 5-Phospho-alpha-D-ribose 1-diphosphate (R01049, EC 2.7.6.1). Catalysed by ribose-phosphate pyrophosphokinase: prs_1 (AUP74_00038), prs_2 (AUP74_00974), prs2 (AUP74_01986).
  Pyruvate => Acetyl-CoA. Pyruvate + CoA + NAD+ <=> Acetyl-CoA + CO2 + NADH + H+ (R00209, EC 1.2.1.104). Catalysed by pyruvate dehydrogenase E1 component subunit alpha: acoA (AUP74_02552); pyruvate dehydrogenase E1 component subunit beta: bfmBAB_2 (AUP74_02553); pyruvate dehydrogenase E1 component: aceE_1 (AUP74_00168), aceE_2 (AUP74_02845); dihydrolipoyl dehydrogenase: lpdG; pyruvate dehydrogenase E2 component (dihydrolipoyllysine-residue acetyltransferase): aceF (AUP74_00167), pdhC_1 (AUP74_00232), pdhC_3 (AUP74_02554).
  Crotonoyl-CoA => Butanoyl-CoA. Butanoyl-CoA + NAD+ <=> Crotonoyl-CoA + NADH + H+ (R01171, EC 1.3.1.44). Catalysed by enoyl-[acyl-carrier protein] reductase / trans-2-enoyl-CoA reductase (NAD+): AUP74_00153.
  2-Oxoglutarate => Succinyl-CoA. 2-Oxoglutarate + CoA + NAD+ <=> Succinyl-CoA + CO2 + NADH + H+ (R08549, EC 1.2.1.105). Catalysed by 2-oxoglutarate dehydrogenase E1 component: sucA; dihydrolipoyl dehydrogenase: lpdG; 2-oxoglutarate dehydrogenase E2 component (dihydrolipoamide succinyltransferase): sucB.
  alpha-D-Glucose 6-phosphate <=> beta-D-Fructose 6-phosphate (R02740, EC 5.3.1.9). Catalysed by glucose-6-phosphate isomerase: pgi_1, pgi_2, pgi_3.
  L-Serine => Ammonia + Pyruvate. L-Serine <=> Pyruvate + Ammonia (R00220, EC 4.3.1.17, 4.3.1.19). Catalysed by L-serine dehydratase: sdaA (AUP74_02708); threonine dehydratase: ilvA (AUP74_00498), tdcB (AUP74_01928).
  Formaldehyde => Formate. S-Formylglutathione + H2O <=> Formate + Glutathione (R00527, EC 3.1.2.12). Catalysed by S-formylglutathione hydrolase: yeiG (AUP74_00266).
  Formaldehyde => Formate. S-(Hydroxymethyl)glutathione + NAD+ <=> S-Formylglutathione + NADH + H+ (R06983, EC 1.1.1.284). Catalysed by S-(hydroxymethyl)glutathione dehydrogenase / alcohol dehydrogenase: frmA (AUP74_00267).

Modules complete in this genome:
  Serine biosynthesis, glycerate-3P => serine (M00020)
  Cysteine biosynthesis, serine => cysteine (M00021)
  Citrate cycle, first carbon oxidation, oxaloacetate => 2-oxoglutarate (M00010)
  Citrate cycle, second carbon oxidation, 2-oxoglutarate => oxaloacetate (M00011)
  Glyoxylate cycle (M00012)
  Glycolysis, core module involving three-carbon compounds (M00002)
  Pentose phosphate pathway (Pentose phosphate cycle) (M00004)
  PRPP biosynthesis, ribose-5P => PRPP (M00005)
  Pentose phosphate pathway, oxidative phase, glucose-6P => ribulose-5P (M00006)
  Glycolysis (Embden-Meyerhof pathway), glucose => pyruvate (M00001)
  Pentose phosphate pathway, non-oxidative phase, fructose-6P => ribose-5P (M00007)
  Entner-Doudoroff pathway, glucose-6P => glyceraldehyde-3P + pyruvate (M00008)
  Citrate cycle (TCA cycle, Krebs cycle) (M00009)
  Glycine cleavage system (M00621)
  Phosphate acetyltransferase-acetate kinase pathway, acetyl-CoA => acetate (M00579)
  CAM (Crassulacean acid metabolism), dark (M00168)
  Pyruvate oxidation, pyruvate => acetyl-CoA (M00307)
  Methylcitrate cycle (M00982)
